Metabolic pathways - Shewanella livingstonensis (part 8 of 8)
KEGG pathway slj01100
Organism: Shewanella livingstonensis (Prokaryotes > Bacteria > other Gammaproteobacteria > Shewanella)
Derived from the reference map by orthology, which does not show that the pathway is active here.

## Further reactions
  Glutathione <=> (5-L-Glutamyl)-L-amino acid. Glutathione + L-Amino acid <=> Cys-Gly + (5-L-Glutamyl)-L-amino acid (R01262, EC 2.3.2.2). Catalysed by gamma-glutamyltranspeptidase / glutathione hydrolase: ggt.
  Glutathione <=> R-S-Glutathione. RX + Glutathione <=> Halide + R-S-Glutathione (R03522, EC 2.5.1.18). Catalysed by glutathione S-transferase: EGC82_00140, EGC82_05695, EGC82_08605, EGC82_13560, EGC82_13915, EGC82_15725.
  R-S-Glutathione <=> R-S-Cysteinylglycine. R-S-Glutathione + H2O <=> R-S-Cysteinylglycine + L-Glutamate (R03916, EC 2.3.2.2). Catalysed by gamma-glutamyltranspeptidase / glutathione hydrolase: ggt.
  R-S-Cysteinylglycine <=> S-Substituted L-cysteine. R-S-Cysteinylglycine + H2O <=> S-Substituted L-cysteine + Glycine (R04951, EC 3.4.11.1, 3.4.11.2, 3.4.11.23, 3.4.13.-). Catalysed by leucyl aminopeptidase: EGC82_06300, EGC82_06505; aminopeptidase N: EGC82_10000, pepN; dipeptidase D: EGC82_06500; PepB aminopeptidase: pepB.
  Glutathione disulfide <=> Glutathione. 2 Glutathione + NADP+ <=> Glutathione disulfide + NADPH + H+ (R00115, EC 1.8.1.7). Catalysed by glutathione reductase (NADPH): EGC82_00185.
  Glutathione disulfide <=> Glutathione. Hydrogen peroxide + 2 Glutathione <=> Glutathione disulfide + 2 H2O (R00274, EC 1.11.1.9). Catalysed by glutathione peroxidase: EGC82_15690, EGC82_16435.
  Glutathione disulfide <=> Glutathione. 2 Glutathione + ROOH <=> Glutathione disulfide + H2O + ROH (R12578, EC 1.11.1.27). Catalysed by glutaredoxin/glutathione-dependent peroxiredoxin: EGC82_02260.
  Nitroalkane <=> Nitrite. Ethylnitronate + Oxygen + Reduced FMN <=> Acetaldehyde + Nitrite + FMN + H2O (R00025, EC 1.13.12.16). Catalysed by nitronate monooxygenase: EGC82_02310.
  Peptide <=> L-Proline. Peptide + H2O <=> L-Proline + Peptide (R00135, EC 3.4.11.5). Catalysed by proline iminopeptidase: EGC82_20825.
  4-Hydroxy-2-oxoglutarate <=> Glyoxylate. 4-Hydroxy-2-oxoglutarate <=> Pyruvate + Glyoxylate (R00470, EC 4.1.3.42). Catalysed by 2-dehydro-3-deoxyphosphogluconate aldolase / (4S)-4-hydroxy-2-oxoglutarate aldolase: EGC82_12070.
  L-Asparagine <=> L-Aspartate. L-Asparagine + H2O <=> L-Aspartate + Ammonia (R00485, EC 3.5.1.1). Catalysed by L-asparaginase: EGC82_10450, EGC82_17940; L-asparaginase / beta-aspartyl-peptidase: EGC82_14075.
  L-Asparagine <=> L-Aspartate. ATP + L-Aspartate + L-Glutamine + H2O <=> AMP + Diphosphate + L-Asparagine + L-Glutamate (R00578, EC 6.3.5.4). Catalysed by asparagine synthase (glutamine-hydrolysing): EGC82_09390.
  ITP <=> IDP. ITP + H2O <=> IDP + Orthophosphate (R00719, EC 3.6.1.73). Catalysed by inosine/xanthosine triphosphatase: EGC82_05080.
  ITP <=> IMP. ITP + H2O <=> IMP + Diphosphate (R00720, EC 3.6.1.66). Catalysed by XTP/dITP diphosphohydrolase: rdgB; nucleoside triphosphate diphosphatase: EGC82_06925.
  ITP <=> IDP. ATP + IDP <=> ADP + ITP (R00722, EC 2.7.4.6). Catalysed by nucleoside-diphosphate kinase: EGC82_09000.
  Ethanol <=> Acetaldehyde. Ethanol + NAD+ <=> Acetaldehyde + NADH + H+ (R00754, EC 1.1.1.1). Catalysed by S-(hydroxymethyl)glutathione dehydrogenase / alcohol dehydrogenase: EGC82_01080; acetaldehyde dehydrogenase / alcohol dehydrogenase: EGC82_12055; alcohol dehydrogenase: EGC82_15860.
  D-Ribose <=> D-Ribose 5-phosphate. ATP + D-Ribose <=> ADP + D-Ribose 5-phosphate (R01051, EC 2.7.1.15). Catalysed by ribokinase: EGC82_00835, rbsK (EGC82_10695).
  ADP-ribose <=> D-Ribose 5-phosphate. ADP-ribose + H2O <=> AMP + D-Ribose 5-phosphate (R01054, EC 3.6.1.13, 3.6.1.-). Catalysed by ADP-ribose diphosphatase: EGC82_18995; ADP compounds hydrolase: nudE (EGC82_01735).
  Butanal <=> Butanoyl-CoA. Butanal + CoA + NAD+ <=> Butanoyl-CoA + NADH + H+ (R01172, EC 1.2.1.10). Catalysed by acetaldehyde dehydrogenase / alcohol dehydrogenase: EGC82_12055.
  O-Acetyl-L-homoserine <=> L-Homocysteine. O-Acetyl-L-homoserine + Hydrogen sulfide <=> L-Homocysteine + Acetate (R01287, EC 2.5.1.49). Catalysed by O-acetylhomoserine (thiol)-lyase: EGC82_05130.
  1,4-beta-D-Xylan <=> D-Xylose. D-Xylose + 1,4-beta-D-Xylan <=> 1,4-beta-D-Xylan + H2O (R01433, EC 3.2.1.37). Catalysed by xylan 1,4-beta-xylosidase: EGC82_11045.
  D-Xylose <=> D-Xylonolactone. D-Xylose + NAD+ <=> D-Xylonolactone + NADH + H+ (R01429, EC 1.1.1.175). Catalysed by D-xylose 1-dehydrogenase: EGC82_00895.
  D-Xylose <=> D-Xylulose (R01432, EC 5.3.1.5). Catalysed by xylose isomerase: xylA.
  Cob(I)alamin <=> Cobamide coenzyme. ATP + Cob(I)alamin <=> Triphosphate + Cobamide coenzyme (R01492, EC 2.5.1.17). Catalysed by cob(I)alamin adenosyltransferase: cobO.
  Deoxycytidine <=> dCMP. dCMP + H2O <=> Deoxycytidine + Orthophosphate (R01664, EC 3.1.3.5, 3.1.3.89, 3.1.3.-). Catalysed by 5'-nucleotidase: EGC82_00760, EGC82_07280; 5'-nucleotidase: EGC82_09405; 5'/3'-nucleotidase: surE; 5'-deoxynucleotidase: EGC82_12045; pyrimidine 5'-nucleotidase: EGC82_03300; 5'-nucleotidase / UDP-sugar diphosphatase: EGC82_09615.
  Pyridoxal <=> Pyridoxamine. Pyridoxamine + H2O + Oxygen <=> Pyridoxal + Ammonia + Hydrogen peroxide (R01710, EC 1.4.3.5). Catalysed by pyridoxamine 5'-phosphate oxidase: pdxH.
  Pyridoxal <=> Pyridoxine. Pyridoxine + Oxygen <=> Pyridoxal + Hydrogen peroxide (R01711, EC 1.4.3.5). Catalysed by pyridoxamine 5'-phosphate oxidase: pdxH.
  (R)-S-Lactoylglutathione <=> (R)-Lactate. (R)-S-Lactoylglutathione + H2O <=> Glutathione + (R)-Lactate (R01736, EC 3.1.2.6). Catalysed by hydroxyacylglutathione hydrolase: gloB (EGC82_10100), EGC82_14255.
  O-Acetyl-L-homoserine <=> L-Homoserine. Acetyl-CoA + L-Homoserine <=> CoA + O-Acetyl-L-homoserine (R01776, EC 2.3.1.31). Catalysed by homoserine O-succinyltransferase/O-acetyltransferase: EGC82_14645.
  O-Acetyl-L-homoserine <=> L-Homocysteine. O-Acetyl-L-homoserine + Thiosulfate + Thioredoxin + H+ <=> L-Homocysteine + Sulfite + Thioredoxin disulfide + Acetate (R02026). Catalysed by cystathionine gamma-synthase: metB; O-acetylhomoserine (thiol)-lyase: EGC82_05130.
  Mannitol <=> D-Mannitol 1-phosphate. D-Mannitol 1-phosphate + H2O <=> Mannitol + Orthophosphate (R02167, EC 3.1.3.22). Catalysed by mannitol-1-/sugar-/sorbitol-6-/2-deoxyglucose-6-phosphatase: hxpB (EGC82_02990).
  Arachidonate <=> Phosphatidylcholine. Phosphatidylcholine + H2O <=> 1-Acyl-sn-glycero-3-phosphocholine + Arachidonate (R01317, EC 3.1.1.4). Catalysed by phospholipase A1/A2: EGC82_05020.
  Nicotinamide-beta-riboside <=> Nicotinamide. Nicotinamide-beta-riboside + Orthophosphate <=> Nicotinamide + alpha-D-Ribose 1-phosphate (R02294, EC 2.4.2.1). Catalysed by purine-nucleoside phosphorylase: deoD.
  Nicotinamide-beta-riboside <=> Nicotinamide D-ribonucleotide. Nicotinamide D-ribonucleotide + H2O <=> Nicotinamide-beta-riboside + Orthophosphate (R02323, EC 3.1.3.5). Catalysed by 5'-nucleotidase: EGC82_00760, EGC82_07280; 5'-nucleotidase: EGC82_09405; 5'/3'-nucleotidase: surE; 5'-nucleotidase / UDP-sugar diphosphatase: EGC82_09615.
  Nicotinamide D-ribonucleotide <=> NAD+. NAD+ + H2O <=> AMP + Nicotinamide D-ribonucleotide (R00103, EC 3.6.1.9). Catalysed by nucleoside triphosphate diphosphatase: EGC82_06925.
  Nicotinamide D-ribonucleotide <=> NAD+. ATP + Nicotinamide D-ribonucleotide <=> Diphosphate + NAD+ (R00137, EC 2.7.7.18). Catalysed by nicotinate-nucleotide adenylyltransferase: EGC82_17855.
  Nicotinamide D-ribonucleotide <=> Nicotinamide. Nicotinamide D-ribonucleotide + Diphosphate <=> Nicotinamide + 5-Phospho-alpha-D-ribose 1-diphosphate (R01271, EC 2.4.2.12). Catalysed by nicotinamide phosphoribosyltransferase: EGC82_00735.
  Nicotinamide D-ribonucleotide <=> Nicotinate D-ribonucleotide. Nicotinamide D-ribonucleotide + H2O <=> Nicotinate D-ribonucleotide + Ammonia (R02322, EC 3.5.1.42). Catalysed by nicotinamide-nucleotide amidase: EGC82_02145.
  Deoxycytidine <=> Deoxyuridine. Deoxycytidine + H2O <=> Deoxyuridine + Ammonia (R02485, EC 3.5.4.5). Catalysed by cytidine deaminase: EGC82_13310.
  Deoxyuridine <=> dUMP. ATP + Deoxyuridine <=> ADP + dUMP (R02099, EC 2.7.1.21). Catalysed by thymidine kinase: EGC82_15595.
  Deoxyuridine <=> dUMP. dUMP + H2O <=> Deoxyuridine + Orthophosphate (R02102, EC 3.1.3.5, 3.1.3.89, 3.1.3.-). Catalysed by 5'-nucleotidase: EGC82_00760, EGC82_07280; 5'-nucleotidase: EGC82_09405; 5'/3'-nucleotidase: surE; 5'-deoxynucleotidase: EGC82_12045; pyrimidine 5'-nucleotidase: EGC82_03300; 5'-nucleotidase / UDP-sugar diphosphatase: EGC82_09615.
  Deoxyuridine <=> Uracil. Deoxyuridine + Orthophosphate <=> Uracil + 2-Deoxy-D-ribose 1-phosphate (R02484, EC 2.4.2.3, 2.4.2.4, 2.4.2.1). Catalysed by uridine phosphorylase: EGC82_19325; thymidine phosphorylase: deoA; purine-nucleoside phosphorylase: deoD.
  (R)-S-Lactoylglutathione <=> Methylglyoxal. (R)-S-Lactoylglutathione <=> Glutathione + Methylglyoxal (R02530, EC 4.4.1.5). Catalysed by lactoylglutathione lyase: gloA (EGC82_10245), gloA (EGC82_10720).
  beta-D-Fructose 6-phosphate <=> alpha-D-Glucose 6-phosphate. alpha-D-Glucose 6-phosphate <=> beta-D-Fructose 6-phosphate (R02740, EC 5.3.1.9). Catalysed by glucose-6-phosphate isomerase: EGC82_16680.
  2-Deoxy-D-ribose 1-phosphate <=> 2-Deoxy-D-ribose 5-phosphate (R02749, EC 5.4.2.7). Catalysed by phosphopentomutase: EGC82_06710.
  2-Deoxy-D-ribose 5-phosphate <=> D-Glyceraldehyde 3-phosphate. 2-Deoxy-D-ribose 5-phosphate <=> D-Glyceraldehyde 3-phosphate + Acetaldehyde (R01066, EC 4.1.2.4). Catalysed by deoxyribose-phosphate aldolase: EGC82_06700.
  2-Deoxy-D-ribose 5-phosphate <=> Deoxyribose. 2-Deoxy-D-ribose 5-phosphate + ADP <=> Deoxyribose + ATP (R02750, EC 2.7.1.15, 2.7.1.229). Catalysed by ribokinase: EGC82_00835, rbsK.
  3-Oxoacyl-[acyl-carrier protein] <=> (3R)-3-Hydroxyacyl-[acyl-carrier protein]. (3R)-3-Hydroxyacyl-[acyl-carrier protein] + NADP+ <=> 3-Oxoacyl-[acyl-carrier protein] + NADPH + H+ (R02767, EC 1.1.1.100). Catalysed by 3-oxoacyl-[acyl-carrier protein] reductase: fabG, EGC82_14610.
  (3R)-3-Hydroxyacyl-[acyl-carrier protein] <=> trans-2,3-Dehydroacyl-[acyl-carrier protein]. (3R)-3-Hydroxyacyl-[acyl-carrier protein] <=> trans-2,3-Dehydroacyl-[acyl-carrier protein] + H2O (R10208, EC 4.2.1.59). Catalysed by 3-hydroxyacyl-[acyl-carrier protein] dehydratase / trans-2-decenoyl-[acyl-carrier protein] isomerase: EGC82_15085; 3-hydroxyacyl-[acyl-carrier-protein] dehydratase: fabZ.
  UDP-N-acetylmuramoyl-L-alanine <=> UDP-N-acetylmuramoyl-L-alanyl-D-glutamate. ATP + UDP-N-acetylmuramoyl-L-alanine + D-Glutamate <=> ADP + Orthophosphate + UDP-N-acetylmuramoyl-L-alanyl-D-glutamate (R02783, EC 6.3.2.9). Catalysed by UDP-N-acetylmuramoylalanine--D-glutamate ligase: EGC82_02785.
  UDP-N-acetylmuramoyl-L-alanyl-gamma-D-glutamyl-L-lysine <=> UDPMurNAc(oyl-L-Ala-D-gamma-Glu-L-Lys-D-Ala-D-Ala). ATP + UDP-N-acetylmuramoyl-L-alanyl-gamma-D-glutamyl-L-lysine + D-Alanyl-D-alanine <=> ADP + Orthophosphate + UDPMurNAc(oyl-L-Ala-D-gamma-Glu-L-Lys-D-Ala-D-Ala) (R04573, EC 6.3.2.10). Catalysed by UDP-N-acetylmuramoyl-tripeptide--D-alanyl-D-alanine ligase: murF.
  UDPMurNAc(oyl-L-Ala-D-gamma-Glu-L-Lys-D-Ala-D-Ala) <=> MurAc(oyl-L-Ala-D-gamma-Glu-L-Lys-D-Ala-D-Ala)-diphospho-undecaprenol. UDPMurNAc(oyl-L-Ala-D-gamma-Glu-L-Lys-D-Ala-D-Ala) + di-trans,poly-cis-Undecaprenyl phosphate <=> UMP + MurAc(oyl-L-Ala-D-gamma-Glu-L-Lys-D-Ala-D-Ala)-diphospho-undecaprenol (R05629, EC 2.7.8.13). Catalysed by phospho-N-acetylmuramoyl-pentapeptide-transferase: EGC82_02780.
  MurAc(oyl-L-Ala-D-gamma-Glu-L-Lys-D-Ala-D-Ala)-diphospho-undecaprenol <=> Undecaprenyl-diphospho-N-acetylmuramoyl-(N-acetylglucosamine)-L-alanyl-gamma-D-glutamyl-L-lysyl-D-alanyl-D-alanine. MurAc(oyl-L-Ala-D-gamma-Glu-L-Lys-D-Ala-D-Ala)-diphospho-undecaprenol + UDP-N-acetyl-alpha-D-glucosamine <=> Undecaprenyl-diphospho-N-acetylmuramoyl-(N-acetylglucosamine)-L-alanyl-gamma-D-glutamyl-L-lysyl-D-alanyl-D-alanine + UDP (R05662, EC 2.4.1.227). Catalysed by UDP-N-acetylglucosamine--N-acetylmuramyl-(pentapeptide) pyrophosphoryl-undecaprenol N-acetylglucosamine transferase: murG.
  XTP <=> Xanthosine 5'-phosphate. XTP + H2O <=> Xanthosine 5'-phosphate + Diphosphate (R02720, EC 3.6.1.66). Catalysed by XTP/dITP diphosphohydrolase: rdgB.
  Pantetheine <=> Pantetheine 4'-phosphate. ATP + Pantetheine <=> ADP + Pantetheine 4'-phosphate (R02971, EC 2.7.1.33). Catalysed by type I pantothenate kinase: EGC82_01835.
  Leukotriene B4 <=> Leukotriene A4. Leukotriene A4 + H2O <=> Leukotriene B4 (R03057, EC 3.3.2.6). Catalysed by leukotriene-A4 hydrolase: EGC82_15695.
  UDP-N-acetylmuramoyl-L-alanine <=> UDP-N-acetylmuramate. ATP + UDP-N-acetylmuramate + L-Alanine <=> ADP + Orthophosphate + UDP-N-acetylmuramoyl-L-alanine (R03193, EC 6.3.2.8). Catalysed by UDP-N-acetylmuramate--alanine ligase: EGC82_02800.
  O-Acetyl-L-homoserine <=> L-Cystathionine. O-Acetyl-L-homoserine + L-Cysteine <=> L-Cystathionine + Acetate (R03217, EC 2.5.1.48). Catalysed by cystathionine gamma-synthase: metB.
  2',3'-Cyclic AMP <=> 3'-AMP. 2',3'-Cyclic AMP + H2O <=> 3'-AMP (R03537, EC 3.1.4.16). Catalysed by 2',3'-cyclic-nucleotide 2'-phosphodiesterase / 3'-nucleotidase: EGC82_09475, EGC82_09480.
  3'-AMP <=> Adenosine. 3'-AMP + H2O <=> Adenosine + Orthophosphate (R01562, EC 3.1.3.6). Catalysed by 2',3'-cyclic-nucleotide 2'-phosphodiesterase / 3'-nucleotidase: EGC82_09475, EGC82_09480; 5'/3'-nucleotidase: surE.
  2',3'-Cyclic UMP <=> 3'-UMP. 2',3'-Cyclic UMP + H2O <=> 3'-UMP (R03538, EC 3.1.4.16). Catalysed by 2',3'-cyclic-nucleotide 2'-phosphodiesterase / 3'-nucleotidase: EGC82_09475, EGC82_09480.
  3'-UMP <=> Uridine. 3'-UMP + H2O <=> Uridine + Orthophosphate (R01877, EC 3.1.3.6). Catalysed by 2',3'-cyclic-nucleotide 2'-phosphodiesterase / 3'-nucleotidase: EGC82_09475, EGC82_09480; 5'/3'-nucleotidase: surE.
  Carbamate <=> Carbamoyl phosphate. ATP + Carbamate <=> ADP + Carbamoyl phosphate (R01395, EC 6.3.5.5). Catalysed by carbamoyl-phosphate synthase large subunit: EGC82_06565; carbamoyl-phosphate synthase small subunit: EGC82_06560.
  L-Selenocysteine <=> L-Alanine + Hydrogen selenide. L-Selenocysteine + Reduced acceptor <=> Hydrogen selenide + L-Alanine + Acceptor (R03599, EC 4.4.1.16). Catalysed by cysteine desulfurase / selenocysteine lyase: EGC82_05060.
  Hydrogen selenide <=> Selenophosphoric acid. ATP + Hydrogen selenide + H2O <=> AMP + Selenophosphoric acid + Orthophosphate (R03595, EC 2.7.9.3). Catalysed by selenide, water dikinase: selD (EGC82_01750).
  Linoleate <=> Phosphatidylcholine. Phosphatidylcholine + H2O <=> 1-Acyl-sn-glycero-3-phosphocholine + Linoleate (R07064, EC 3.1.1.4). Catalysed by phospholipase A1/A2: EGC82_05020.
  Glutaminyl-tRNA <=> L-Glutamine. ATP + L-Glutamine + tRNA(Gln) <=> AMP + Diphosphate + Glutaminyl-tRNA (R03652, EC 6.1.1.18). Catalysed by glutaminyl-tRNA synthetase: glnS (EGC82_08115).
  2',3'-Cyclic CMP <=> 3'-CMP. 2',3'-Cyclic CMP + H2O <=> 3'-CMP (R03929, EC 3.1.4.16). Catalysed by 2',3'-cyclic-nucleotide 2'-phosphodiesterase / 3'-nucleotidase: EGC82_09475, EGC82_09480.
  3'-CMP <=> Cytidine. 3'-CMP + H2O <=> Cytidine + Orthophosphate (R02370, EC 3.1.3.6). Catalysed by 2',3'-cyclic-nucleotide 2'-phosphodiesterase / 3'-nucleotidase: EGC82_09475, EGC82_09480; 5'/3'-nucleotidase: surE.
  3-Hydroxyisovaleryl-CoA <=> 3-Methylcrotonyl-CoA. 3-Hydroxyisovaleryl-CoA <=> 3-Methylcrotonyl-CoA + H2O (R04137, EC 4.2.1.17). Catalysed by 3-hydroxyacyl-CoA dehydrogenase / enoyl-CoA hydratase / 3-hydroxybutyryl-CoA epimerase: fadJ; 3-hydroxyacyl-CoA dehydrogenase / enoyl-CoA hydratase / 3-hydroxybutyryl-CoA epimerase / enoyl-CoA isomerase: fadB.
  alpha-D-Galactosyl-(1->4)-beta-D-galactosyl-(1->4)-beta-D-glucosyl-(1<->1)-ceramide <=> Lactosylceramide. alpha-D-Galactosyl-(1->4)-beta-D-galactosyl-(1->4)-beta-D-glucosyl-(1<->1)-ceramide + H2O <=> D-Galactose + Lactosylceramide (R03618, EC 3.2.1.22). Catalysed by alpha-galactosidase: EGC82_00885.
  (2S,3S)-3-Hydroxy-2-methylbutanoyl-CoA <=> 2-Methylacetoacetyl-CoA. (2S,3S)-3-Hydroxy-2-methylbutanoyl-CoA + NAD+ <=> 2-Methylacetoacetyl-CoA + NADH + H+ (R04203, EC 1.1.1.35). Catalysed by 3-hydroxyacyl-CoA dehydrogenase / enoyl-CoA hydratase / 3-hydroxybutyryl-CoA epimerase: fadJ; 3-hydroxyacyl-CoA dehydrogenase / enoyl-CoA hydratase / 3-hydroxybutyryl-CoA epimerase / enoyl-CoA isomerase: fadB.
  (2S,3S)-3-Hydroxy-2-methylbutanoyl-CoA <=> 2-Methylbut-2-enoyl-CoA. (2S,3S)-3-Hydroxy-2-methylbutanoyl-CoA <=> 2-Methylbut-2-enoyl-CoA + H2O (R04204, EC 4.2.1.17). Catalysed by 3-hydroxyacyl-CoA dehydrogenase / enoyl-CoA hydratase / 3-hydroxybutyryl-CoA epimerase: fadJ; 3-hydroxyacyl-CoA dehydrogenase / enoyl-CoA hydratase / 3-hydroxybutyryl-CoA epimerase / enoyl-CoA isomerase: fadB.
  2-Methylbut-2-enoyl-CoA <=> (S)-2-Methylbutanoyl-CoA. (S)-2-Methylbutanoyl-CoA + Acceptor <=> 2-Methylbut-2-enoyl-CoA + Reduced acceptor (R03172, EC 1.3.8.7). Catalysed by acyl-CoA dehydrogenase: EGC82_10065, EGC82_10850.
  L-Selenocysteine <=> L-Selenocystathionine. O-Phosphorylhomoserine + L-Selenocysteine <=> L-Selenocystathionine + Orthophosphate (R04944, EC 2.5.1.48). Catalysed by cystathionine gamma-synthase: metB.
  L-Selenocystathionine <=> Selenohomocysteine. L-Selenocystathionine + H2O <=> Selenohomocysteine + Ammonia + Pyruvate (R04941, EC 4.4.1.13). Catalysed by cysteine-S-conjugate beta-lyase: EGC82_13395; cysteine-S-conjugate beta-lyase: EGC82_08845.
  Selenohomocysteine <=> L-Selenomethionine. Selenohomocysteine + 5-Methyltetrahydropteroyltri-L-glutamate <=> L-Selenomethionine + Tetrahydropteroyltri-L-glutamate (R09365, EC 2.1.1.13, 2.1.1.14). Catalysed by 5-methyltetrahydrofolate--homocysteine methyltransferase: EGC82_06015; 5-methyltetrahydropteroyltriglutamate--homocysteine methyltransferase: EGC82_12345.
  L-Selenomethionine <=> Methaneselenol. L-Selenomethionine + H2O <=> Methaneselenol + Ammonia + 2-Oxobutanoate (R04770, EC 4.4.1.11). Catalysed by methionine-gamma-lyase: megL.
  L-Selenomethionine <=> Selenomethionyl-tRNA(Met). ATP + L-Selenomethionine + tRNA(Met) <=> AMP + Diphosphate + Selenomethionyl-tRNA(Met) (R04773, EC 6.1.1.10). Catalysed by methionyl-tRNA synthetase: EGC82_09905.
  L-Selenocysteine <=> L-Selenocystathionine. O-Succinyl-L-homoserine + L-Selenocysteine <=> L-Selenocystathionine + Succinate (R04946, EC 2.5.1.48). Catalysed by cystathionine gamma-synthase: metB.
  2',3'-Cyclic GMP <=> Guanosine 3'-phosphate. 2',3'-Cyclic GMP + H2O <=> Guanosine 3'-phosphate (R05135, EC 3.1.4.16). Catalysed by 2',3'-cyclic-nucleotide 2'-phosphodiesterase / 3'-nucleotidase: EGC82_09475, EGC82_09480.
  Guanosine 3'-phosphate <=> Guanosine. Guanosine 3'-phosphate + H2O <=> Guanosine + Orthophosphate (R02148, EC 3.1.3.6). Catalysed by 2',3'-cyclic-nucleotide 2'-phosphodiesterase / 3'-nucleotidase: EGC82_09475, EGC82_09480; 5'/3'-nucleotidase: surE.
  trans-3-Chloroallyl aldehyde <=> trans-3-Chloro-2-propene-1-ol. trans-3-Chloro-2-propene-1-ol + NAD+ <=> trans-3-Chloroallyl aldehyde + NADH + H+ (R05233, EC 1.1.1.1). Catalysed by S-(hydroxymethyl)glutathione dehydrogenase / alcohol dehydrogenase: EGC82_01080; acetaldehyde dehydrogenase / alcohol dehydrogenase: EGC82_12055; alcohol dehydrogenase: EGC82_15860.
  trans-3-Chloro-2-propene-1-ol <=> trans-1,3-Dichloropropene. trans-1,3-Dichloropropene + H2O <=> trans-3-Chloro-2-propene-1-ol + Hydrochloric acid (R05367, EC 3.8.1.5). Catalysed by haloalkane dehalogenase: EGC82_02430, EGC82_10920, EGC82_20365, EGC82_20380, EGC82_20400, EGC82_20495.
  cis-3-Chloroallyl aldehyde <=> cis-3-Chloro-2-propene-1-ol. cis-3-Chloro-2-propene-1-ol + NAD+ <=> cis-3-Chloroallyl aldehyde + NADH + H+ (R05234, EC 1.1.1.1). Catalysed by S-(hydroxymethyl)glutathione dehydrogenase / alcohol dehydrogenase: EGC82_01080; acetaldehyde dehydrogenase / alcohol dehydrogenase: EGC82_12055; alcohol dehydrogenase: EGC82_15860.
  cis-3-Chloro-2-propene-1-ol <=> cis-1,3-Dichloropropene. cis-1,3-Dichloropropene + H2O <=> cis-3-Chloro-2-propene-1-ol + Hydrochloric acid (R05368, EC 3.8.1.5). Catalysed by haloalkane dehalogenase: EGC82_02430, EGC82_10920, EGC82_20365, EGC82_20380, EGC82_20400, EGC82_20495.
  2-Chloroethanol <=> 1,2-Dichloroethane. 1,2-Dichloroethane + H2O <=> 2-Chloroethanol + Hydrochloric acid (R05284, EC 3.8.1.5). Catalysed by haloalkane dehalogenase: EGC82_02430, EGC82_10920, EGC82_20365, EGC82_20380, EGC82_20400, EGC82_20495.
  Chloroacetic acid <=> Glycolate. Chloroacetic acid + H2O <=> Glycolate + Hydrochloric acid (R05287, EC 3.8.1.2). Catalysed by 2-haloacid dehalogenase: EGC82_00530, EGC82_10470.
  cis-2-Chloro-4-carboxymethylenebut-2-en-1,4-olide <=> 2-Chloromaleylacetate. cis-2-Chloro-4-carboxymethylenebut-2-en-1,4-olide + H2O <=> 2-Chloromaleylacetate (R05511, EC 3.1.1.45). Catalysed by carboxymethylenebutenolidase: EGC82_04105.
  Reduced riboflavin <=> Riboflavin. Reduced riboflavin + NADP+ <=> Riboflavin + NADPH + H+ (R05707, EC 1.5.1.41). Catalysed by NAD(P)H-flavin reductase: EGC82_19270.
  Cobalt-precorrin 3 <=> Cobalt-precorrin 4. Cobalt-precorrin 3 + S-Adenosyl-L-methionine <=> Cobalt-precorrin 4 + S-Adenosyl-L-homocysteine (R05809, EC 2.1.1.131). Catalysed by precorrin-3B C17-methyltransferase / cobalt-factor III methyltransferase: cobJ.
  L-Allothreonine <=> Glycine. L-Allothreonine <=> Glycine + Acetaldehyde (R06171, EC 4.1.2.48). Catalysed by threonine aldolase: EGC82_15880.
  1-(1-Alkenyl)-sn-glycero-3-phosphoethanolamine <=> O-1-Alk-1-enyl-2-acyl-sn-glycero-3-phosphoethanolamine. O-1-Alk-1-enyl-2-acyl-sn-glycero-3-phosphoethanolamine + H2O <=> 1-(1-Alkenyl)-sn-glycero-3-phosphoethanolamine + Carboxylate (R07379, EC 3.1.1.4). Catalysed by phospholipase A1/A2: EGC82_05020.
  4-Fluoromuconolactone <=> 2-Maleylacetate. 4-Fluoromuconolactone + H2O <=> 2-Maleylacetate + Hydrofluoric acid (R08121, EC 3.1.1.45). Catalysed by carboxymethylenebutenolidase: EGC82_04105.
  Reduced riboflavin <=> Riboflavin. Reduced riboflavin + NAD+ <=> Riboflavin + NADH + H+ (R09750, EC 1.5.1.41). Catalysed by NAD(P)H-flavin reductase: EGC82_19270.
  Linamarin <=> Acetone cyanohydrin. Linamarin + H2O <=> Acetone cyanohydrin + beta-D-Glucose (R10040, EC 3.2.1.21). Catalysed by beta-glucosidase: EGC82_14735, EGC82_14790; beta-glucosidase: EGC82_14745.
  (S)-2-Aminobutanoate <=> 2-Oxobutanoate. (S)-2-Aminobutanoate + 2-Oxoglutarate <=> 2-Oxobutanoate + L-Glutamate (R10991, EC 2.6.1.42). Catalysed by branched-chain amino acid aminotransferase: EGC82_03555.
  (S)-2-Aminobutanoate <=> gamma-L-Glutamyl-L-2-aminobutyrate. ATP + L-Glutamate + (S)-2-Aminobutanoate <=> ADP + Orthophosphate + gamma-L-Glutamyl-L-2-aminobutyrate (R10993, EC 6.3.2.2). Catalysed by glutamate---cysteine ligase: EGC82_07065.
  gamma-L-Glutamyl-L-2-aminobutyrate <=> Ophthalmate. ATP + gamma-L-Glutamyl-L-2-aminobutyrate + Glycine <=> ADP + Orthophosphate + Ophthalmate (R10994, EC 6.3.2.3). Catalysed by glutathione synthase: EGC82_04220, EGC82_08570.
  H. pylori KDO2-lipid IVA <=> Stearoyl-KDO2-lipid IVA. Octadecanoyl-[acyl-carrier protein] + H. pylori KDO2-lipid IVA <=> Stearoyl-KDO2-lipid IVA + Acyl-carrier protein (R12193, EC 2.3.1.-). Catalysed by Kdo2-lipid IVA lauroyltransferase/acyltransferase: lpxL.
  Daidzin <=> Daidzein. Daidzin + H2O <=> Daidzein + beta-D-Glucose (R13051, EC 3.2.1.21). Catalysed by beta-glucosidase: EGC82_14735, EGC82_14790; beta-glucosidase: EGC82_14745.
  Acyl-[acyl-carrier protein] + Malonyl-[acyl-carrier protein] <=> 3-Oxoacyl-[acyl-carrier protein] + CO2 + Acyl-carrier protein (R02768, EC 2.3.1.179, 2.3.1.41). Catalysed by 3-oxoacyl-[acyl-carrier-protein] synthase I: EGC82_14355, EGC82_20775; 3-oxoacyl-[acyl-carrier-protein] synthase II: fabF, EGC82_20790.
  1,3,4,6-Tetrachloro-1,4-cyclohexadiene + H2O <=> 2,4,5-Trichloro-2,5-cyclohexadiene-1-ol + Hydrochloric acid (R05369, EC 3.8.1.5). Catalysed by haloalkane dehalogenase: EGC82_02430, EGC82_10920, EGC82_20365, EGC82_20380, EGC82_20400, EGC82_20495.
  2,4,5-Trichloro-2,5-cyclohexadiene-1-ol + H2O <=> 2,5-Dichloro-2,5-cyclohexadiene-1,4-diol + Hydrochloric acid (R05370, EC 3.8.1.5). Catalysed by haloalkane dehalogenase: EGC82_02430, EGC82_10920, EGC82_20365, EGC82_20380, EGC82_20400, EGC82_20495.

## Other genes on the map
  ccoN (EGC82_11535): cytochrome-c oxidase, cbb3-type subunit I [K00404; EC 7.1.1.9]
  ccoO (EGC82_11530): cytochrome-c oxidase, cbb3-type subunit II [K00405]
  ccoP (EGC82_11520): cytochrome-c oxidase, cbb3-type subunit III [K00406]
  EGC82_11525: CcoQ/FixQ family Cbb3-type cytochrome c oxidase assembly chaperone [K00407]
  petA (EGC82_18850): ubiquinol-cytochrome c reductase iron-sulfur subunit [K00411; EC 7.1.1.8]
  EGC82_18845: cytochrome bc complex cytochrome b subunit [K00412]
  EGC82_18840: cytochrome c1 [K00413]
  cydX (EGC82_07455): cytochrome bd-I oxidase subunit CydX [K00424; EC 7.1.1.7]
  EGC82_01765: acyl-CoA desaturase [K00507; EC 1.14.19.1]
  atpA (EGC82_01020): F0F1 ATP synthase subunit alpha [K02111; EC 7.1.2.2, 7.2.2.1]
  atpD (EGC82_01010): F0F1 ATP synthase subunit beta [K02112; EC 7.1.2.2, 7.2.2.1]
  EGC82_01025: F0F1 ATP synthase subunit delta [K02113]
  EGC82_01005: F0F1 ATP synthase subunit epsilon [K02114]
  EGC82_01015: F0F1 ATP synthase subunit gamma [K02115]
  EGC82_21195: cytochrome c oxidase assembly protein [K02258]
  ctaD (EGC82_21190): cytochrome c oxidase subunit I [K02274; EC 7.1.1.9]
  coxB (EGC82_21185): cytochrome c oxidase subunit II [K02275; EC 7.1.1.9]
  cyoC (EGC82_02290): cytochrome o ubiquinol oxidase subunit III [K02299]
  cyoD (EGC82_02285): cytochrome o ubiquinol oxidase subunit IV [K02300]
  EGC82_02765: peptidoglycan glycosyltransferase FtsI [K03587; EC 3.4.16.4]
  EGC82_19655: monofunctional biosynthetic peptidoglycan transglycosylase [K03814; EC 2.4.99.28]
  EGC82_16560: NAD(P)/FAD-dependent oxidoreductase [K03885; EC 1.6.5.9]
  mrcB (EGC82_18665): penicillin-binding protein 1B [K05365; EC 2.4.99.28, 3.4.16.4]
  EGC82_03305: penicillin-binding protein 1A [K05366; EC 2.4.99.28, 3.4.16.4]
  mrdA (EGC82_17870): penicillin-binding protein 2 [K05515; EC 3.4.16.4]
  EGC82_17890: D-alanyl-D-alanine carboxypeptidase [K07258; EC 3.4.16.4]
  dacB (EGC82_11975): D-alanyl-D-alanine carboxypeptidase/D-alanyl-D-alanine-endopeptidase [K07259; EC 3.4.16.4, 3.4.21.-]
  EGC82_12410: acyl-CoA desaturase [K22769; EC 1.14.19.-]
  EGC82_12415: iron-sulfur cluster-binding domain-containing protein [K22770]
  EGC82_06765: SCP2 domain-containing protein [K24843]

## Modules complete in this genome
  Valine/isoleucine biosynthesis, pyruvate => valine / 2-oxobutanoate => isoleucine (M00019)
  Serine biosynthesis, glycerate-3P => serine (M00020)
  Cysteine biosynthesis, serine => cysteine (M00021)
  Shikimate pathway, phosphoenolpyruvate + erythrose-4P => chorismate (M00022)
  Tryptophan biosynthesis, chorismate => tryptophan (M00023)
  Phenylalanine biosynthesis, chorismate => phenylpyruvate => phenylalanine (M00024)
  Tyrosine biosynthesis, chorismate => HPP => tyrosine (M00025)
  Riboflavin biosynthesis, plants and bacteria, GTP => riboflavin/FMN/FAD (M00125)
  Tetrahydrofolate biosynthesis, GTP => THF (M00126)
  Histidine biosynthesis, PRPP => histidine (M00026)
  Ornithine biosynthesis, glutamate => ornithine (M00028)
  Thiamine biosynthesis, prokaryotes, AIR (+ DXP/tyrosine) => TMP/TPP (M00127)
  De novo purine biosynthesis, PRPP + glutamine => IMP (M00048)
  Adenine ribonucleotide biosynthesis, IMP => ADP,ATP (M00049)
  Guanine ribonucleotide biosynthesis, IMP => GDP,GTP (M00050)
  Pyrimidine ribonucleotide biosynthesis, UMP => UDP/UTP,CDP/CTP (M00052)
  Cytochrome c oxidase, cbb3-type (M00156)
  Deoxyribonucleotide biosynthesis, ADP/GDP/CDP/UDP => dATP/dGTP/dCTP/dUTP (M00053)
  Leucine degradation, leucine => acetoacetate + acetyl-CoA (M00036)
  beta-Oxidation, acyl-CoA synthesis (M00086)
  KDO2-lipid A biosynthesis, Raetz pathway, LpxL-LpxM type (M00060)
  CMP-KDO biosynthesis, ribulose-5P => CMP-KDO (M00063)
  ADP-LDmanHep biosynthesis, sedoheptulose-7P => ADP-LDmanHep (M00064)
  Cytochrome bd ubiquinol oxidase (M00153)
  Tyrosine degradation, tyrosine => homogentisate (M00044)
  Histidine degradation, histidine => N-formiminoglutamate => glutamate (M00045)
  Succinate dehydrogenase, prokaryotes (M00149)
  Citrate cycle, first carbon oxidation, oxaloacetate => 2-oxoglutarate (M00010)
  Citrate cycle, second carbon oxidation, 2-oxoglutarate => oxaloacetate (M00011)
  Glyoxylate cycle (M00012)
  Glycolysis, core module involving three-carbon compounds (M00002)
  Gluconeogenesis, oxaloacetate => fructose-6P (M00003)
  Pentose phosphate pathway (Pentose phosphate cycle) (M00004)
  PRPP biosynthesis, ribose-5P => PRPP (M00005)
  Pentose phosphate pathway, oxidative phase, glucose-6P => ribulose-5P (M00006)
  NAD biosynthesis, aspartate => quinolinate => NAD (M00115)
  Menaquinone biosynthesis, chorismate (+ polyprenyl-PP) => menaquinol (M00116)
  Ubiquinone biosynthesis, prokaryotes, chorismate (+ polyprenyl-PP) => ubiquinol (M00117)
  Glutathione biosynthesis, glutamate => glutathione (M00118)
  Pentose phosphate pathway, non-oxidative phase, fructose-6P => ribose-5P (M00007)
  Entner-Doudoroff pathway, glucose-6P => glyceraldehyde-3P + pyruvate (M00008)
  Citrate cycle (TCA cycle, Krebs cycle) (M00009)
  Proline biosynthesis, glutamate => proline (M00015)
  Lysine biosynthesis, succinyl-DAP pathway, aspartate => lysine (M00016)
  Methionine biosynthesis, aspartate => homoserine => methionine (M00017)
  Threonine biosynthesis, aspartate => homoserine => threonine (M00018)
  Coenzyme A biosynthesis, pantothenate => CoA (M00120)
  Heme biosynthesis, plants and bacteria, glutamate => heme (M00121)
  Cobalamin biosynthesis, cobyrinate a,c-diamide => cobalamin (M00122)
  Biotin biosynthesis, pimeloyl-ACP/CoA => biotin (M00123)
  Pyridoxal phosphate biosynthesis, erythrose-4P => pyridoxal-P (M00124)
  Assimilatory sulfate reduction, sulfate => H2S (M00176)
  Cytochrome bc1 complex respiratory unit (M00151)
  Betaine biosynthesis, choline => betaine (M00555)
  Glycine cleavage system (M00621)
  Galactose degradation, Leloir pathway, galactose => alpha-D-glucose-1P (M00632)
  Cytochrome o ubiquinol oxidase (M00417)
  UDP-Gal biosynthesis, Gal => UDP-Gal (M00554)
  Dissimilatory nitrate reduction, nitrate => ammonia (M00530)
  Isoleucine biosynthesis, threonine => 2-oxobutanoate => isoleucine (M00570)
  F-type ATPase, prokaryotes and chloroplasts (M00157)
  Phosphate acetyltransferase-acetate kinase pathway, acetyl-CoA => acetate (M00579)
  Leucine biosynthesis, 2-oxoisovalerate => 2-oxoisocaproate (M00432)
  Fatty acid biosynthesis, elongation (M00083)
  CAM (Crassulacean acid metabolism), dark (M00168)
  Pyruvate oxidation, pyruvate => acetyl-CoA (M00307)
  beta-Oxidation (M00087)
  Phosphatidylethanolamine (PE) biosynthesis, PA => PS => PE (M00093)
  dTDP-L-Rha biosynthesis, Glc-1P => dTDP-L-Rha (M00793)
  Glycogen biosynthesis, glucose-1P => glycogen/starch (M00854)
  Lipoic acid biosynthesis, plants and bacteria, octanoyl-ACP => dihydrolipoyl-E2/H (M00881)
  Molybdenum cofactor biosynthesis, GTP => molybdenum cofactor (M00880)
  Pyrimidine deoxyribonucleotide biosynthesis, UDP => dTTP (M00938)
  Proline degradation, proline => glutamate (M00970)
  UDP-GlcNAc biosynthesis, prokaryotes, Fru-6P => UDP-GlcNAc (M00909)
  Ubiquinone biosynthesis, O2-independent, prokaryotes, chorismate (+ polyprenyl-PP) => ubiquinol (M00989)
  UDP-MurNAc biosynthesis, Fru-6P => UDP-MurNAc (M00995)
  UDP-MurNAc biosynthesis, anhMurNAc => UDP-MurNAc (M00996)
  Methylcitrate cycle (M00982)
